AGORA2 Salmonella enterica subsp enterica serovar Montevideo str 366867: Beta-alanine metabolism
Organism: Salmonella enterica subsp enterica serovar Montevideo str 366867
9 reactions and 17 genes.

1. 1, 3-Diaminopropane:Oxygen Oxidoreductase (Deaminating)
   trimethylenediaminium + Water + O2 -> beta-Aminopropion aldehyde + Hydrogen peroxide + Ammonium  (cytosol)
   Genes: WP_001094307.1

2. Beta-Aminopropion Aldehyde:NAD+ Oxidoreductase
   beta-Aminopropion aldehyde + Water + Nicotinamide adenine dinucleotide -> beta-alanine + 2 proton + Nicotinamide adenine dinucleotide - reduced  (cytosol)
   Genes: WP_000183988.1 or WP_000153505.1 or WP_001097675.1 or SEEM867_RS08025

3. beta-Alanyl-N(pai)-methyl-L-histidine hydrolase
   Anserine + Water <-> 3-Methylhistidine + beta-alanine  (cytosol)
   Genes: WP_000444529.1

4. N-(D-1-carboxyethyl)-beta-alanine:NAD+ oxidoreductase(beta-alanine-forming)
   beta-Alanopine + Water + Nicotinamide adenine dinucleotide <-> beta-alanine + proton + Nicotinamide adenine dinucleotide - reduced + Pyruvate  (cytosol)
   Genes: WP_000624379.1 or SEEM867_RS16500

5. N-Acetyl-beta-alanine amidohydrolase
   Water + N-Acetyl-beta-alanine <-> Acetate + beta-alanine  (cytosol)
   Genes: WP_000271186.1 or SEEM867_RS20110

6. Aminobutyraldehyde Dehydrogenase, EC 1.2.1.-, 1.2.1.19, 1.2.1.3
   4-Aminobutanal + Water + Nicotinamide adenine dinucleotide -> 4-Aminobutanoate + 2 proton + Nicotinamide adenine dinucleotide - reduced  (cytosol)
   Genes: (WP_000183988.1 or WP_000153505.1 or SEEM867_RS08025 or WP_001097675.1) or SEEM867_RS09385 or (WP_000799940.1 or WP_001289142.1 or SEEM867_RS04365)

7. 4-Aminobutyraldehyde:nad[c]+ oxidoreductase, EC 1.2.1.3
   4-Aminobutanal + Water + Nicotinamide adenine dinucleotide phosphate <-> 4-Aminobutanoate + 2 proton + Nicotinamide adenine dinucleotide phosphate - reduced  (cytosol)
   Genes: WP_000183988.1 or WP_000153505.1 or SEEM867_RS08025 or WP_001097675.1

8. Aspartate 1-Decarboxylase, EC 4.1.1.11, 4.1.1.15
   L-aspartate + proton -> beta-alanine + Carbon dioxide  (cytosol)
   Genes: 858314.3.3497.peg

9. beta-Alanyl-CoA cmmonia-lyase
   beta-Alanyl-CoA <-> proton + Ammonium + acryloyl-CoA(4-)  (cytosol)
   Genes: WP_001230036.1 or SEEM867_RS17345